Cardiolipin Biosynthesis CL(8:0/i-13:0/15:0/i-24:0) (SMP0555426)

Organism: Bos taurus
Category: Metabolite Pathway / Metabolic
Propagated by homology from SMP0377895

Summary
Cardiolipin (CL) is an important component of the inner mitochondrial membrane where it constitutes about 20% of the total lipid composition. It is essential for the optimal function of numerous enzymes that are involved in mitochondrial energy metabolism (Wikipedia). Cardiolipin biosynthesis occurs mainly in the mitochondria, but there also exists an alternative synthesis route for CDP-diacylglycerol that takes place in the endoplasmic reticulum. This second route may supplement this pathway. All membrane-localized enzymes are coloured dark green in the image. First, dihydroxyacetone phosphate (or glycerone phosphate) from glycolysis is used by the cytosolic enzyme glycerol-3-phosphate dehydrogenase [NAD(+)] to synthesize sn-glycerol 3-phosphate. Second, the mitochondrial outer membrane enzyme glycerol-3-phosphate acyltransferase esterifies an acyl-group to the sn-1 position of sn-glycerol 3-phosphate to form 1-acyl-sn-glycerol 3-phosphate (lysophosphatidic acid or LPA). Third, the enzyme 1-acyl-sn-glycerol-3-phosphate acyltransferase converts LPA into phosphatidic acid (PA or 1,2-diacyl-sn-glycerol 3-phosphate) by esterifying an acyl-group to the sn-2 position of the glycerol backbone. PA is then transferred to the inner mitochondrial membrane to continue cardiolipin synthesis. Fourth, magnesium-dependent phosphatidate cytidylyltransferase catalyzes the conversion of PA into CDP-diacylglycerol. Fifth, CDP-diacylglycerol--glycerol-3-phosphate 3-phosphatidyltransferase synthesizes phosphatidylglycerophosphate (PGP). Sixth, phosphatidylglycerophosphatase and protein-tyrosine phosphatase dephosphorylates PGP to form phosphatidylglycerol (PG). Last, cardiolipin synthase catalyzes the synthesis of cardiolipin by transferring a phosphatidyl group from a second CDP-diacylglycerol to PG. It requires a divalent metal cation cofactor.

Reactions among these elements
1. Dihydroxyacetone phosphate + NADH => Glycerol 3-phosphate + NAD; enzyme: Glycerol-3-phosphate dehydrogenase [NAD(+)], cytoplasmic (GPD1)
2. Octanoyl-CoA + Glycerol 3-phosphate => Coenzyme A + LysoPA(8:0/0:0); enzyme: Glycerol-3-phosphate acyltransferase (GNPAT)
3. LysoPA(8:0/0:0) + Isotridecanoyl-CoA => Coenzyme A + PA(8:0/i-13:0); enzyme: 1-Acyl-sn-glycerol-3-phosphate acyltransferase epsilon

Proteins
Glycerol-3-phosphate dehydrogenase [NAD(+)], cytoplasmic (GPD1, Q5EA88); Glycerol-3-phosphate dehydrogenase [NAD(+)], cytoplasmic (GPD1, Q2HJE6); Phosphatidate cytidylyltransferase 2 (CDS2, A0JNC1); CDP-diacylglycerol--glycerol-3-phosphate 3-phosphatidyltransferase, mitochondrial (PGS1, Q2KJ28); Glycerol-3-phosphate acyltransferase; 1-Acyl-sn-glycerol-3-phosphate acyltransferase epsilon; Phosphatidylglycerophosphatase and protein-tyrosine phosphatase 1; Cardiolipin synthase

Genes in the diagram
GPAM, AGPAT4, PTPMT1, CRLS1

Metabolites
Coenzyme A; Cytidine monophosphate; Cytidine triphosphate; Dihydroxyacetone phosphate; Glycerol 3-phosphate; Hydrogen Ion; Isotridecanoyl-CoA; LysoPA(8:0/0:0); NAD; NADH; Octanoyl-CoA; PA(8:0/i-13:0); PG(16:0/16:0); Phosphate; Pyrophosphate; Water

References
PMID 16305752, PMID 16276094, PMID 19393038